One subsystem of EMBL GEMs Rhizobium selenitireducens ATCC BAA 1503, a genome-scale metabolic model of Rhizobium selenitireducens ATCC BAA 1503: 21 reactions and 30 genes.
The model file names no subsystems; reactions are grouped by the subsystem or pathway that their identifiers have in BiGG, VMH, KEGG or MetaCyc, so a group may be only a fragment of its pathway.

1. Alcohol dehydrogenase (ethanol, NADP), EC 1.1.1.1, 1.1.1.184, 1.1.1.2
   Ethanol + NADP+ <-> Acetaldehyde + H+ + NADPH  (cytosol)
   Genes: WP_028737035.1 or WP_037172650.1

2. Enolase, EC 4.2.1.11
   D-Glycerate 2-phosphate <-> H2O + Phosphoenolpyruvate  (cytosol)
   Genes: WP_028735290.1

3. Pyruvate kinase, EC 2.7.1.40
   ADP + H+ + Phosphoenolpyruvate -> ATP + Pyruvate  (cytosol)
   Genes: WP_028736115.1 or WP_028736528.1 or WP_028738914.1

4. L-lactate dehydrogenase, EC 1.1.1.27
   L-Lactate + NAD+ <-> H+ + NADH + Pyruvate  (cytosol)
   Genes: WP_028737125.1

5. Phosphoenolpyruvate synthase, EC 2.7.9.2
   ATP + H2O + Pyruvate -> AMP + 2 H+ + Phosphoenolpyruvate + Phosphate  (cytosol)
   Genes: WP_028738013.1

6. Fructose-bisphosphate aldolase, EC 4.1.2.13
   D-Fructose 1,6-bisphosphate <-> Dihydroxyacetone phosphate + Glyceraldehyde 3-phosphate  (cytosol)
   Genes: WP_028736507.1 or WP_028737989.1

7. Triose-phosphate isomerase, EC 5.3.1.1
   Dihydroxyacetone phosphate <-> Glyceraldehyde 3-phosphate  (cytosol)
   Genes: WP_028736506.1 or WP_037172318.1

8. Glyceraldehyde-3-phosphate dehydrogenase, EC 1.2.1.59
   Glyceraldehyde 3-phosphate + NAD+ + Phosphate <-> 3-Phospho-D-glyceroyl phosphate + H+ + NADH  (cytosol)
   Genes: WP_028736504.1

9. Phosphoglycerate kinase, EC 2.7.2.3
   3-Phospho-D-glycerate + ATP <-> 3-Phospho-D-glyceroyl phosphate + ADP  (cytosol)
   Genes: WP_028736506.1

10. Fructose-bisphosphatase, EC 3.1.3.11
   D-Fructose 1,6-bisphosphate + H2O -> D-Fructose 6-phosphate + Phosphate  (cytosol)
   Genes: WP_028737991.1

11. Glucose 6 phosphate isomerase, EC 5.3.1.9
   Beta D glucose 6 phosphate <-> D-Fructose 6-phosphate  (cytosol)
   Genes: WP_028738856.1

12. Glucose-6-phosphate isomerase, EC 5.3.1.9
   D-Glucose 6-phosphate <-> D-Fructose 6-phosphate  (cytosol)
   Genes: WP_028738856.1

13. Hexokinase (D-glucose:ATP), EC 2.7.1.2
   ATP + D-Glucose -> ADP + D-Glucose 6-phosphate + H+  (cytosol)
   Genes: WP_028736217.1 or WP_028737050.1 or WP_028737387.1 or WP_028738622.1

14. PEPCK re, EC 4.1.1.32
   GTP + Oxaloacetate -> CO2 + GDP + Phosphoenolpyruvate  (cytosol)
   Genes: WP_028737902.1

15. Phosphoglycerate mutase, EC 5.4.2.12
   D-Glycerate 2-phosphate <-> 3-Phospho-D-glycerate  (cytosol)
   Genes: WP_028735770.1 or WP_028736900.1 or WP_028737390.1

16. 1,4-alpha-glucan branching enzyme (glycogen -> bglycogen), EC 2.4.1.18
   Glycogen -> Branching glycogen  (cytosol)
   Genes: WP_028736611.1

17. Glycogen phosphorylase, EC 2.4.1.1
   Branching glycogen + Phosphate -> D-Glucose 1-phosphate  (cytosol)
   Genes: WP_037173009.1

18. Glucose-1-phosphate adenylyltransferase, EC 2.7.7.27
   ATP + D-Glucose 1-phosphate + H+ -> ADPglucose + Diphosphate  (cytosol)
   Genes: WP_028736550.1 or WP_028736612.1

19. Glycogen synthase (ADPGlc), EC 2.4.1.21
   ADPglucose -> ADP + Glycogen + H+  (cytosol)
   Genes: WP_028736613.1 or WP_084638609.1

20. Glycogen phosphorylase
   Glycogen + Phosphate -> D-Glucose 1-phosphate  (cytosol)
   Genes: WP_028736611.1 or WP_037173009.1

21. Glycogen debranching enzyme (bglycogen -> glycogen), EC 2.4.1.18
   Branching glycogen -> Glycogen  (cytosol)
   Genes: WP_028738003.1

Subsystem: Glycolysis / Gluconeogenesis